eco_Lim_v2 (matthewmoore1/Limonene-Project): Transport, Inner Membrane (part 1 of 2)
Organism: Escherichia coli str. K-12 substr. MG1655
321 reactions and 247 genes.
The model file names no subsystems; reactions are grouped by the subsystem or pathway that their identifiers have in BiGG, VMH, KEGG or MetaCyc, so a group may be only a fragment of its pathway.

reaction | equation | compartment | EC | gene rule | PMID
12DGR120tipp: 1,2 diacylglycerol transport via flipping (periplasm to cytoplasm, n-C12:0) | 1,2-Diacyl-sn-glycerol (didodecanoyl, n-C12:0) [periplasm] → 1,2-Diacyl-sn-glycerol (didodecanoyl, n-C12:0) [cytoplasm] | several | - | - | -
12DGR140tipp: 1,2 diacylglycerol transport via flipping (periplasm to cytoplasm, n-C14:0) | 1,2-Diacyl-sn-glycerol (ditetradecanoyl, n-C14:0) [periplasm] → 1,2-Diacyl-sn-glycerol (ditetradecanoyl, n-C14:0) [cytoplasm] | several | - | - | -
12DGR141tipp: 1,2 diacylglycerol transport via flipping (periplasm to cytoplasm, n-C14:1) | 1,2-Diacyl-sn-glycerol (ditetradec-7-enoyl, n-C14:1) [periplasm] → 1,2-Diacyl-sn-glycerol (ditetradec-7-enoyl, n-C14:1) [cytoplasm] | several | - | - | -
12DGR160tipp: 1,2 diacylglycerol transport via flipping (periplasm to cytoplasm, n-C16:0) | 1,2-Diacyl-sn-glycerol (dihexadecanoyl, n-C16:0) [periplasm] → 1,2-Diacyl-sn-glycerol (dihexadecanoyl, n-C16:0) [cytoplasm] | several | - | - | -
12DGR161tipp: 1,2 diacylglycerol transport via flipping (periplasm to cytoplasm, n-C16:1) | 1,2-Diacyl-sn-glycerol (dihexadec-9-enoyl, n-C16:1) [periplasm] → 1,2-Diacyl-sn-glycerol (dihexadec-9-enoyl, n-C16:1) [cytoplasm] | several | - | - | -
12DGR180tipp: 1,2 diacylglycerol transport via flipping (periplasm to cytoplasm, n-C18:0) | 1,2-Diacyl-sn-glycerol (dioctadecanoyl, n-C18:0) [periplasm] → 1,2-Diacyl-sn-glycerol (dioctadecanoyl, n-C18:0) [cytoplasm] | several | - | - | -
12DGR181tipp: 1,2 diacylglycerol transport via flipping (periplasm to cytoplasm, n-C18:1) | 1,2-Diacyl-sn-glycerol (dioctadec-11-enoyl, n-C18:1) [periplasm] → 1,2-Diacyl-sn-glycerol (dioctadec-11-enoyl, n-C18:1) [cytoplasm] | several | - | - | -
12PPDRtpp: (R)-Propane-1,2-diol facilitated transport (periplasm) | (R)-Propane-1,2-diol [periplasm] ⇌ (R)-Propane-1,2-diol [cytoplasm] | several | - | - | -
12PPDStpp: (S)-Propane-1,2-diol facilitated transport (periplasm) | (S)-Propane-1,2-diol [periplasm] ⇌ (S)-Propane-1,2-diol [cytoplasm] | several | - | - | -
14GLUCANabcpp: 1,4-alpha-D-glucan transport via ABC system (periplasm) | 1,4-alpha-D-glucan [periplasm] + ATP [cytoplasm] + H2O [cytoplasm] → 1,4-alpha-D-glucan [cytoplasm] + ADP [cytoplasm] + H+ [cytoplasm] + Phosphate [cytoplasm] | several | - | malE [b4034] and malF [b4033] and malG [b4032] and malK [b4035] | -
23DAPPAt2pp: 2,3-diaminopropionate transport in via proton symport | 2,3-diaminopropionate [periplasm] + H+ [periplasm] → 2,3-diaminopropionate [cytoplasm] + H+ [cytoplasm] | several | - | - | -
2AGPA120tipp: 2-Acyl-sn-glycero-3-phosphatidate (n-C12:0) transporter via facilitated diffusion (periplasm) | 2-dodecanoyl-sn-glycerol 3-phosphate [periplasm] → 2-dodecanoyl-sn-glycerol 3-phosphate [cytoplasm] | several | - | lplT [b2835] | -
2AGPA140tipp: 2-Acyl-sn-glycero-3-phosphatidate (n-C14:0) transporter via facilitated diffusion (periplasm) | 2-tetradecanoyl-sn-glycerol 3-phosphate [periplasm] → 2-tetradecanoyl-sn-glycerol 3-phosphate [cytoplasm] | several | - | lplT [b2835] | -
2AGPA141tipp: 2-Acyl-sn-glycero-3-phosphatidate (n-C14:1) transporter via facilitated diffusion (periplasm) | 2-tetradec-7-enoyl-sn-glycerol 3-phosphate [periplasm] → 2-tetradec-7-enoyl-sn-glycerol 3-phosphate [cytoplasm] | several | - | lplT [b2835] | -
2AGPA160tipp: 2-Acyl-sn-glycero-3-phosphatidate (n-C16:0) transporter via facilitated diffusion (periplasm) | 2-hexadecanoyl-sn-glycerol 3-phosphate [periplasm] → 2-hexadecanoyl-sn-glycerol 3-phosphate [cytoplasm] | several | - | lplT [b2835] | -
2AGPA161tipp: 2-Acyl-sn-glycero-3-phosphatidate (n-C16:1) transporter via facilitated diffusion (periplasm) | 2-hexadec-9-enoyl-sn-glycerol 3-phosphate [periplasm] → 2-hexadec-9-enoyl-sn-glycerol 3-phosphate [cytoplasm] | several | - | lplT [b2835] | -
2AGPA180tipp: 2-Acyl-sn-glycero-3-phosphatidate (n-C18:0) transporter via facilitated diffusion (periplasm) | 2-octadecanoyl-sn-glycerol 3-phosphate [periplasm] → 2-octadecanoyl-sn-glycerol 3-phosphate [cytoplasm] | several | - | lplT [b2835] | -
2AGPA181tipp: 2-Acyl-sn-glycero-3-phosphatidate (n-C18:1) transporter via facilitated diffusion (periplasm) | 2-octadec-11-enoyl-sn-glycerol 3-phosphate [periplasm] → 2-octadec-11-enoyl-sn-glycerol 3-phosphate [cytoplasm] | several | - | lplT [b2835] | -
2AGPE120tipp: 2-Acyl-sn-glycero-3-phosphoethanolamine (n-C12:0) transporter via facilitated diffusion (periplasm) | 2-Acyl-sn-glycero-3-phosphoethanolamine (n-C12:0) [periplasm] → 2-Acyl-sn-glycero-3-phosphoethanolamine (n-C12:0) [cytoplasm] | several | - | lplT [b2835] | -
2AGPE140tipp: 2-Acyl-sn-glycero-3-phosphoethanolamine (n-C14:0) transporter via facilitated diffusion (periplasm) | 2-Acyl-sn-glycero-3-phosphoethanolamine (n-C14:0) [periplasm] → 2-Acyl-sn-glycero-3-phosphoethanolamine (n-C14:0) [cytoplasm] | several | - | lplT [b2835] | -
2AGPE141tipp: 2-Acyl-sn-glycero-3-phosphoethanolamine (n-C14:1) transporter via facilitated diffusion (periplasm) | 2-Acyl-sn-glycero-3-phosphoethanolamine (n-C14:1) [periplasm] → 2-Acyl-sn-glycero-3-phosphoethanolamine (n-C14:1) [cytoplasm] | several | - | lplT [b2835] | -
2AGPE160tipp: 2-Acyl-sn-glycero-3-phosphoethanolamine (n-C16:0) transporter via facilitated diffusion (periplasm) | 2-Acyl-sn-glycero-3-phosphoethanolamine (n-C16:0) [periplasm] → 2-Acyl-sn-glycero-3-phosphoethanolamine (n-C16:0) [cytoplasm] | several | - | lplT [b2835] | -
2AGPE161tipp: 2-Acyl-sn-glycero-3-phosphoethanolamine (n-C16:1) transporter via facilitated diffusion (periplasm) | 2-Acyl-sn-glycero-3-phosphoethanolamine (n-C16:1) [periplasm] → 2-Acyl-sn-glycero-3-phosphoethanolamine (n-C16:1) [cytoplasm] | several | - | lplT [b2835] | -
2AGPE180tipp: 2-Acyl-sn-glycero-3-phosphoethanolamine (n-C18:0) transporter via facilitated diffusion (periplasm) | 2-Acyl-sn-glycero-3-phosphoethanolamine (n-C18:0) [periplasm] → 2-Acyl-sn-glycero-3-phosphoethanolamine (n-C18:0) [cytoplasm] | several | - | lplT [b2835] | -
2AGPE181tipp: 2-Acyl-sn-glycero-3-phosphoethanolamine (n-C18:1) transporter via facilitated diffusion (periplasm) | 2-Acyl-sn-glycero-3-phosphoethanolamine (n-C18:1) [periplasm] → 2-Acyl-sn-glycero-3-phosphoethanolamine (n-C18:1) [cytoplasm] | several | - | lplT [b2835] | -
2AGPG120tipp: 2-Acyl-sn-glycero-3-phosphoglycerol (n-C12:0) transporter via facilitated diffusion (periplasm) | 2-Acyl-sn-glycero-3-phosphoglycerol (n-C12:0) [periplasm] → 2-Acyl-sn-glycero-3-phosphoglycerol (n-C12:0) [cytoplasm] | several | - | lplT [b2835] | -
2AGPG140tipp: 2-Acyl-sn-glycero-3-phosphoglycerol (n-C14:0) transporter via facilitated diffusion (periplasm) | 2-Acyl-sn-glycero-3-phosphoglycerol (n-C14:0) [periplasm] → 2-Acyl-sn-glycero-3-phosphoglycerol (n-C14:0) [cytoplasm] | several | - | lplT [b2835] | -
2AGPG141tipp: 2-Acyl-sn-glycero-3-phosphoglycerol (n-C14:1) transporter via facilitated diffusion (periplasm) | 2-Acyl-sn-glycero-3-phosphoglycerol (n-C14:1) [periplasm] → 2-Acyl-sn-glycero-3-phosphoglycerol (n-C14:1) [cytoplasm] | several | - | lplT [b2835] | -
2AGPG160tipp: 2-Acyl-sn-glycero-3-phosphoglycerol (n-C16:0) transporter via facilitated diffusion (periplasm) | 2-Acyl-sn-glycero-3-phosphoglycerol (n-C16:0) [periplasm] → 2-Acyl-sn-glycero-3-phosphoglycerol (n-C16:0) [cytoplasm] | several | - | lplT [b2835] | -
2AGPG161tipp: 2-Acyl-sn-glycero-3-phosphoglycerol (n-C16:1) transporter via facilitated diffusion (periplasm) | 2-Acyl-sn-glycero-3-phosphoglycerol (n-C16:1) [periplasm] → 2-Acyl-sn-glycero-3-phosphoglycerol (n-C16:1) [cytoplasm] | several | - | lplT [b2835] | -
2AGPG180tipp: 2-Acyl-sn-glycero-3-phosphoglycerol (n-C18:0) transporter via facilitated diffusion (periplasm) | 2-Acyl-sn-glycero-3-phosphoglycerol (n-C18:0) [periplasm] → 2-Acyl-sn-glycero-3-phosphoglycerol (n-C18:0) [cytoplasm] | several | - | lplT [b2835] | -
2AGPG181tipp: 2-Acyl-sn-glycero-3-phosphoglycerol (n-C18:1) transporter via facilitated diffusion (periplasm) | 2-Acyl-sn-glycero-3-phosphoglycerol (n-C18:1) [periplasm] → 2-Acyl-sn-glycero-3-phosphoglycerol (n-C18:1) [cytoplasm] | several | - | lplT [b2835] | -
3HPPtpp: 3-hydroxypropionate transport via proton symport (periplasm) | 3-Hydroxypropanoate [cytoplasm] + H+ [cytoplasm] → 3-Hydroxypropanoate [periplasm] + H+ [periplasm] | several | - | - | -
5DGLCNt2rpp: 5-Dehydro-D-gluconate transport via proton symport, reversible (periplasm) | 5-Dehydro-D-gluconate [periplasm] + H+ [periplasm] ⇌ 5-Dehydro-D-gluconate [cytoplasm] + H+ [cytoplasm] | several | - | idnT [b4265] | -
5MTRtpp: 5-Methylthio-D-ribose transport via proton symport (periplasm) | 5-Methylthio-D-ribose [cytoplasm] + H+ [cytoplasm] → 5-Methylthio-D-ribose [periplasm] + H+ [periplasm] | several | - | - | -
ACACt2pp: acetoacetate transport via proton symport  (periplasm) | Acetoacetate [periplasm] + H+ [periplasm] ⇌ Acetoacetate [cytoplasm] + H+ [cytoplasm] | several | - | atoE [b2223] | -
ACALDtpp: acetaldehyde reversible transport (periplasm) | Acetaldehyde [periplasm] ⇌ Acetaldehyde [cytoplasm] | several | - | none (spontaneous) | -
ACGAptspp: N-Acetyl-D-glucosamine transport via PEP:Pyr PTS  (periplasm) | N-Acetyl-D-glucosamine [periplasm] + Phosphoenolpyruvate [cytoplasm] → N-Acetyl-D-glucosamine 6-phosphate [cytoplasm] + Pyruvate [cytoplasm] | several | - | (crr [b2417] and ptsG [b1101] and ptsH [b2415] and ptsI [b2416]) or (nagE [b0679] and ptsH [b2415] and ptsI [b2416]) | -
PYRt2rpp: pyruvate reversible transport via proton symport (periplasm) | H+ [periplasm] + Pyruvate [periplasm] ⇌ H+ [cytoplasm] + Pyruvate [cytoplasm] | several | - | - | -
ACMANAptspp: N-acetyl-D-mannosamine transport via PTS  (periplasm) | N-Acetyl-D-mannosamine [periplasm] + Phosphoenolpyruvate [cytoplasm] → N-Acetyl-D-mannosamine 6-phosphate [cytoplasm] + Pyruvate [cytoplasm] | several | - | manX [b1817] and manY [b1818] and manZ [b1819] and ptsH [b2415] and ptsI [b2416] | -
ACMUMptspp: N-acetylmuramate transport via PEP:Pyr PTS (periplasm) | N-Acetylmuramate [periplasm] + Phosphoenolpyruvate [cytoplasm] → N-acetylmuramate 6-phosphate [cytoplasm] + Pyruvate [cytoplasm] | several | - | crr [b2417] and murP [b2429] and ptsH [b2415] and ptsI [b2416] | -
ACNAMt2pp: N-acetylneuraminate proton symport (periplasm) | N-Acetylneuraminate [periplasm] + H+ [periplasm] → N-Acetylneuraminate [cytoplasm] + H+ [cytoplasm] | several | - | nanT [b3224] | -
ACSERtpp: O-Acetyl-L-serine export via facilitated transport | O-Acetyl-L-serine [cytoplasm] → O-Acetyl-L-serine [periplasm] | several | - | eamB [b2578] or eamA [b1533] | -
ACt2rpp: acetate reversible transport via proton symport (periplasm) | Acetate [periplasm] + H+ [periplasm] ⇌ Acetate [cytoplasm] + H+ [cytoplasm] | several | - | - | -
ACt4pp: Na+/Acetate symport (periplasm) | Acetate [periplasm] + Sodium [periplasm] → Acetate [cytoplasm] + Sodium [cytoplasm] | several | - | actP [b4067] | -
ADEt2rpp: adenine transport via proton symport (reversible) (periplasm) | Adenine [periplasm] + H+ [periplasm] ⇌ Adenine [cytoplasm] + H+ [cytoplasm] | several | - | xanP [b3654] or adeP [b3714] | -
ADNt2pp: adenosine transport in via proton symport (periplasm) | Adenosine [periplasm] + H+ [periplasm] → Adenosine [cytoplasm] + H+ [cytoplasm] | several | - | nupG [b2964] or nupC [b2393] | -
ADOCBLabcpp: Adenosylcobalamin transport via ABC system (periplasm) | Adenosylcobalamin [periplasm] + ATP [cytoplasm] + H2O [cytoplasm] → Adenosylcobalamin [cytoplasm] + ADP [cytoplasm] + H+ [cytoplasm] + Phosphate [cytoplasm] | several | - | btuC [b1711] and btuD [b1709] and btuF [b0158] | -
AKGt2rpp: 2-oxoglutarate reversible transport via symport (periplasm) | 2-Oxoglutarate [periplasm] + H+ [periplasm] ⇌ 2-Oxoglutarate [cytoplasm] + H+ [cytoplasm] | several | - | kgtP [b2587] | -
ALAALAabcpp: D-alanyl-D-alanine (DalaDala) transport via ABC system (periplasm) | D-Alanyl-D-alanine [periplasm] + ATP [cytoplasm] + H2O [cytoplasm] → ADP [cytoplasm] + D-Alanyl-D-alanine [cytoplasm] + H+ [cytoplasm] + Phosphate [cytoplasm] | several | - | (ddpA [b1487] and ddpB [b1486] and ddpC [b1485] and ddpD [b1484] and ddpF [b1483]) or (dppA [b3544] and dppB [b3543] and dppC [b3542] and dppD [b3541] and dppF [b3540]) | -
ALAabcpp: L-alanine transport via ABC system (periplasm) | L-Alanine [periplasm] + ATP [cytoplasm] + H2O [cytoplasm] → ADP [cytoplasm] + L-Alanine [cytoplasm] + H+ [cytoplasm] + Phosphate [cytoplasm] | several | - | livF [b3454] and livG [b3455] and livH [b3457] and livJ [b3460] and livM [b3456] | -
ALAt2pp: L-alanine transport in via proton symport (periplasm) | L-Alanine [periplasm] + H+ [periplasm] → L-Alanine [cytoplasm] + H+ [cytoplasm] | several | - | cycA [b4208] | -
ALAt4pp: L-alanine transport in via sodium symport (periplasm) | L-Alanine [periplasm] + Sodium [periplasm] → L-Alanine [cytoplasm] + Sodium [cytoplasm] | several | - | yaaJ [b0007] | -
ALLTNt2rpp: allantoin transport in via proton symport (periplasm) | Allantoin [periplasm] + H+ [periplasm] ⇌ Allantoin [cytoplasm] + H+ [cytoplasm] | several | - | allW [b0511] | -
ALLabcpp: D-allose transport via ABC system (periplasm) | D-Allose [periplasm] + ATP [cytoplasm] + H2O [cytoplasm] → ADP [cytoplasm] + D-Allose [cytoplasm] + H+ [cytoplasm] + Phosphate [cytoplasm] | several | - | alsA [b4087] and alsB [b4088] and alsC [b4086] | -
ARBTNabcpp: aerobactin transport via ABC system (periplasm) | Aerobactin [periplasm] + ATP [cytoplasm] + H2O [cytoplasm] → ADP [cytoplasm] + Aerobactin [cytoplasm] + H+ [cytoplasm] + Phosphate [cytoplasm] | several | - | fhuB [b0153] and fhuC [b0151] and fhuD [b0152] | -
ARBTptspp: arbutin transport via PEP:Pyr PTS (periplasm) | Arbutin [periplasm] + Phosphoenolpyruvate [cytoplasm] → Arbutin 6-phosphate [cytoplasm] + Pyruvate [cytoplasm] | several | - | (bglF [b3722] and ptsH [b2415] and ptsI [b2416]) or (ascF [b2715] and ptsH [b2415] and ptsI [b2416]) | -
ASCBptspp: L-ascorbate transport via PEP:Pyr PTS (periplasm) | L-Ascorbate [periplasm] + Phosphoenolpyruvate [cytoplasm] → L-ascorbate-6-phosphate [cytoplasm] + Pyruvate [cytoplasm] | several | - | ptsH [b2415] and ptsI [b2416] and ulaC [b4195] and ulaB [b4194] and ulaA [b4193] | -
ASNabcpp: L-asparagine transport via ABC system (periplasm) | L-Asparagine [periplasm] + ATP [cytoplasm] + H2O [cytoplasm] → ADP [cytoplasm] + L-Asparagine [cytoplasm] + H+ [cytoplasm] + Phosphate [cytoplasm] | several | - | - | -
ASNt2rpp: L-asparagine reversible transport via proton symport (periplasm) | L-Asparagine [periplasm] + H+ [periplasm] ⇌ L-Asparagine [cytoplasm] + H+ [cytoplasm] | several | - | ansP [b1453] | -
ASO3t8pp: arsenite efflux via ATP hydrolysis (periplasm) | arsenite [cytoplasm] + ATP [cytoplasm] + H2O [cytoplasm] → ADP [cytoplasm] + arsenite [periplasm] + H+ [cytoplasm] + Phosphate [cytoplasm] | several | 3.6.3.16 | arsB [b3502] | -
ASPabcpp: L-aspartate transport via ABC system (periplasm) | L-Aspartate [periplasm] + ATP [cytoplasm] + H2O [cytoplasm] → ADP [cytoplasm] + L-Aspartate [cytoplasm] + H+ [cytoplasm] + Phosphate [cytoplasm] | several | 3.6.3.21 | gltI [b0655] and gltJ [b0654] and gltK [b0653] and gltL [b0652] | -
ASPt2_2pp: Aspartate transport via proton symport (2 H) (periplasm) | L-Aspartate [periplasm] + 2 H+ [periplasm] → L-Aspartate [cytoplasm] + 2 H+ [cytoplasm] | several | - | dctA [b3528] | -
ASPt2_3pp: L-asparate transport via proton symport (3 H) (periplasm) | L-Aspartate [periplasm] + 3 H+ [periplasm] → L-Aspartate [cytoplasm] + 3 H+ [cytoplasm] | several | - | dcuA [b4138] or dcuB [b4123] | -
ASPt2pp: L-aspartate transport in via proton symport (periplasm) | L-Aspartate [periplasm] + H+ [periplasm] → L-Aspartate [cytoplasm] + H+ [cytoplasm] | several | - | gltP [b4077] | -
BALAt2pp: beta-alanine transport in via proton symport (periplasm) | beta-Alanine [periplasm] + H+ [periplasm] → beta-Alanine [cytoplasm] + H+ [cytoplasm] | several | - | cycA [b4208] | -
BTNt2ipp: Biotin transport via proton symport (periplasm) | Biotin [periplasm] + H+ [periplasm] → Biotin [cytoplasm] + H+ [cytoplasm] | several | - | - | -
BUTSO3abcpp: butanesulfonate transport via ABC system (periplasm) | ATP [cytoplasm] + butanesulfonate [periplasm] + H2O [cytoplasm] → ADP [cytoplasm] + butanesulfonate [cytoplasm] + H+ [cytoplasm] + Phosphate [cytoplasm] | several | - | (ssuA [b0936] and ssuB [b0933] and ssuC [b0934]) or (tauA [b0365] and tauB [b0366] and tauC [b0367]) | -
BUTt2rpp: Butyrate transport via proton symport, reversible (periplasm) | Butyrate (n-C4:0) [periplasm] + H+ [periplasm] ⇌ Butyrate (n-C4:0) [cytoplasm] + H+ [cytoplasm] | several | - | atoE [b2223] | -
CBIuabcpp: Cobinamide transport via ABC system (uptake, periplasm) | ATP [cytoplasm] + Cobinamide [periplasm] + H2O [cytoplasm] → ADP [cytoplasm] + Cobinamide [cytoplasm] + H+ [cytoplasm] + Phosphate [cytoplasm] | several | 3.6.3.33 | btuC [b1711] and btuD [b1709] and btuF [b0158] | -
CBL1abcpp: Cob(1)alamin transport via ABC system (periplasm) | ATP [cytoplasm] + Cob(I)alamin [periplasm] + H2O [cytoplasm] → ADP [cytoplasm] + Cob(I)alamin [cytoplasm] + H+ [cytoplasm] + Phosphate [cytoplasm] | several | 3.6.3.33 | btuC [b1711] and btuD [b1709] and btuF [b0158] | -
CGLYabcpp: L-Cysteinylglycine (Cys-Gly) transport via ABC system (periplasm) | ATP [cytoplasm] + Cys-Gly [periplasm] + H2O [cytoplasm] → ADP [cytoplasm] + Cys-Gly [cytoplasm] + H+ [cytoplasm] + Phosphate [cytoplasm] | several | - | dppA [b3544] and dppB [b3543] and dppC [b3542] and dppD [b3541] and dppF [b3540] | -
CHLabcpp: choline transport via ABC system (periplasm) | ATP [cytoplasm] + Choline [periplasm] + H2O [cytoplasm] → ADP [cytoplasm] + Choline [cytoplasm] + H+ [cytoplasm] + Phosphate [cytoplasm] | several | - | yehW [b2128] and yehX [b2129] and yehY [b2130] and osmF [b2131] | -
CHLt2pp: choline transport via proton symport (periplasm) | Choline [periplasm] + H+ [periplasm] → Choline [cytoplasm] + H+ [cytoplasm] | several | - | betT [b0314] or yeaV [b1801] | -
CHTBSptspp: chitobiose transport via PEP:Pyr PTS (periplasm) | N,N'-diacetylchitobiose [periplasm] + Phosphoenolpyruvate [cytoplasm] → diacetylchitobiose-6-phosphate [cytoplasm] + Pyruvate [cytoplasm] | several | - | ptsI [b2416] | -
CO2tpp: CO2 transporter via diffusion (periplasm) | CO2 [periplasm] ⇌ CO2 [cytoplasm] | several | - | none (spontaneous) | -
CPGNabcpp: coprogen transport via ABC system (periplasm) | ATP [cytoplasm] + coprogen [periplasm] + H2O [cytoplasm] → ADP [cytoplasm] + coprogen [cytoplasm] + H+ [cytoplasm] + Phosphate [cytoplasm] | several | - | fhuB [b0153] and fhuC [b0151] and fhuD [b0152] | -
CRNabcpp: L-carnitine transport via ABC system (periplasm) | ATP [cytoplasm] + L-Carnitine [periplasm] + H2O [cytoplasm] → ADP [cytoplasm] + L-Carnitine [cytoplasm] + H+ [cytoplasm] + Phosphate [cytoplasm] | several | - | proV [b2677] and proW [b2678] and proX [b2679] | -
CRNt2rpp: L-carnitine outward transport (H+ antiport) | L-Carnitine [periplasm] + H+ [periplasm] ⇌ L-Carnitine [cytoplasm] + H+ [cytoplasm] | several | - | proP [b4111] | -
CRNt7pp: Carnitine/butyrobetaine antiporter (periplasm) | L-Carnitine [periplasm] + gamma-butyrobetaine [cytoplasm] → L-Carnitine [cytoplasm] + gamma-butyrobetaine [periplasm] | several | - | caiT [b0040] | -
CSNt2pp: cytosine transport in via proton symport (periplasm) | Cytosine [periplasm] + H+ [periplasm] → Cytosine [cytoplasm] + H+ [cytoplasm] | several | - | codB [b0336] | -
CTBTabcpp: crotonobetaine transport via ABC system (periplasm) | ATP [cytoplasm] + crotonobetaine [periplasm] + H2O [cytoplasm] → ADP [cytoplasm] + crotonobetaine [cytoplasm] + H+ [cytoplasm] + Phosphate [cytoplasm] | several | - | proV [b2677] and proW [b2678] and proX [b2679] | -
CTBTt2rpp: cronobetaine outward transport (H+ antiport) | crotonobetaine [periplasm] + H+ [periplasm] ⇌ crotonobetaine [cytoplasm] + H+ [cytoplasm] | several | - | proP [b4111] | -
CYNTt2pp: Cyanate transport via proton symport (periplasm) | Cyanate [periplasm] + H+ [periplasm] → Cyanate [cytoplasm] + H+ [cytoplasm] | several | - | cynX [b0341] | -
CYSDabcpp: D-cysteine uptake via ABC system (periplasm) | ATP [cytoplasm] + D-Cysteine [periplasm] + H2O [cytoplasm] → ADP [cytoplasm] + D-Cysteine [cytoplasm] + H+ [cytoplasm] + Phosphate [cytoplasm] | several | - | - | -
CYTDt2pp: cytidine transport in via proton symport (periplasm) | Cytidine [periplasm] + H+ [periplasm] → Cytidine [cytoplasm] + H+ [cytoplasm] | several | - | nupC [b2393] or nupG [b2964] | -
DADNt2pp: deoxyadenosine transport in via proton symport (periplasm) | Deoxyadenosine [periplasm] + H+ [periplasm] → Deoxyadenosine [cytoplasm] + H+ [cytoplasm] | several | - | nupG [b2964] or nupC [b2393] | -
DALAt2pp: D-alanine transport in via proton symport (periplasm) | D-Alanine [periplasm] + H+ [periplasm] → D-Alanine [cytoplasm] + H+ [cytoplasm] | several | - | cycA [b4208] | -
DAPabcpp: M-diaminopimelic acid ABC transport (periplasm) | meso-2,6-Diaminoheptanedioate [periplasm] + ATP [cytoplasm] + H2O [cytoplasm] → meso-2,6-Diaminoheptanedioate [cytoplasm] + ADP [cytoplasm] + H+ [cytoplasm] + Phosphate [cytoplasm] | several | - | - | -
DCYTt2pp: deoxycytidine transport in via proton symport (periplasm) | Deoxycytidine [periplasm] + H+ [periplasm] → Deoxycytidine [cytoplasm] + H+ [cytoplasm] | several | - | nupC [b2393] or nupG [b2964] | -
DDGLCNt2rpp: 2-dehydro-3-deoxy-D-gluconate transport via proton symport, reversible (periplasm) | 2-Dehydro-3-deoxy-D-gluconate [periplasm] + H+ [periplasm] ⇌ 2-Dehydro-3-deoxy-D-gluconate [cytoplasm] + H+ [cytoplasm] | several | - | kdgT [b3909] | -
DGSNt2pp: deoxyguanosine transport in via proton symport (periplasm) | Deoxyguanosine [periplasm] + H+ [periplasm] → Deoxyguanosine [cytoplasm] + H+ [cytoplasm] | several | - | nupG [b2964] | -
DHAtpp: Dihydroxyacetone transport via facilitated diffusion (periplasm) | Dihydroxyacetone [periplasm] ⇌ Dihydroxyacetone [cytoplasm] | several | - | - | -
DINSt2pp: deoxyinosine transport in via proton symport (periplasm) | Deoxyinosine [periplasm] + H+ [periplasm] → Deoxyinosine [cytoplasm] + H+ [cytoplasm] | several | - | nupG [b2964] | -
DMSOtpp: Dimethyl sulfoxide transport via diffusion (periplasm) | Dimethyl sulfoxide [periplasm] ⇌ Dimethyl sulfoxide [cytoplasm] | several | - | none (spontaneous) | -
DSERt2pp: D-serine transport in via proton symport (periplasm) | H+ [periplasm] + D-Serine [periplasm] → H+ [cytoplasm] + D-Serine [cytoplasm] | several | - | cycA [b4208] | -
DURIt2pp: deoxyuridine transport in via proton symport (periplasm) | Deoxyuridine [periplasm] + H+ [periplasm] → Deoxyuridine [cytoplasm] + H+ [cytoplasm] | several | - | nupG [b2964] or nupC [b2393] | -
ETHAt2pp: ethanolamine transport in via proton symport | Ethanolamine [periplasm] + H+ [periplasm] → Ethanolamine [cytoplasm] + H+ [cytoplasm] | several | - | - | -
ETHSO3abcpp: ethanesulfonate transport via ABC system (periplasm) | ATP [cytoplasm] + ethanesulfonate [periplasm] + H2O [cytoplasm] → ADP [cytoplasm] + ethanesulfonate [cytoplasm] + H+ [cytoplasm] + Phosphate [cytoplasm] | several | - | ssuA [b0936] and ssuB [b0933] and ssuC [b0934] | -
ETOHtrpp: ethanol reversible transport via diffusion (periplasm) | Ethanol [periplasm] ⇌ Ethanol [cytoplasm] | several | - | none (spontaneous) | -
F6Pt6_2pp: Fructose-6-phosphate transport via phosphate antiport (periplasm) | D-Fructose 6-phosphate [periplasm] + 2 Phosphate [cytoplasm] → D-Fructose 6-phosphate [cytoplasm] + 2 Phosphate [periplasm] | several | - | uhpT [b3666] | -
FALDtpp: formaldehyde transport via diffusion (periplasm) | Formaldehyde [periplasm] ⇌ Formaldehyde [cytoplasm] | several | - | none (spontaneous) | -
FEENTERtpp: enterochelin transport (secretion) | Enterochelin [cytoplasm] + H+ [periplasm] → Enterochelin [periplasm] + H+ [cytoplasm] | several | - | entS [b0591] | -
FRULYSt2pp: Fructoselysine transport via proton symport (periplasm) | fructoselysine [periplasm] + H+ [periplasm] → fructoselysine [cytoplasm] + H+ [cytoplasm] | several | - | frlA [b3370] | -
FRUURt2rpp: D-fructuronate transport via proton symport, reversible (periplasm) | D-Fructuronate [periplasm] + H+ [periplasm] ⇌ D-Fructuronate [cytoplasm] + H+ [cytoplasm] | several | - | gntP [b4321] | -
FRUpts2pp: Fructose transport via PEP:Pyr PTS (f6p generating) (periplasm) | D-Fructose [periplasm] + Phosphoenolpyruvate [cytoplasm] → D-Fructose 6-phosphate [cytoplasm] + Pyruvate [cytoplasm] | several | - | manX [b1817] and manY [b1818] and manZ [b1819] and ptsH [b2415] and ptsI [b2416] | -
FRUptspp: D-fructose transport via PEP:Pyr PTS (periplasm) | D-Fructose [periplasm] + Phosphoenolpyruvate [cytoplasm] → D-Fructose 1-phosphate [cytoplasm] + Pyruvate [cytoplasm] | several | - | fruA [b2167] and fruB [b2169] and ptsH [b2415] and ptsI [b2416] | -
FUCtpp: L-fucose transport via proton symport (periplasm) | L-Fucose [periplasm] + H+ [periplasm] ⇌ L-Fucose [cytoplasm] + H+ [cytoplasm] | several | - | fucP [b2801] | -
FUMt2_2pp: Fumarate transport via proton symport (2 H) (periplasm) | Fumarate [periplasm] + 2 H+ [periplasm] → Fumarate [cytoplasm] + 2 H+ [cytoplasm] | several | - | dctA [b3528] | -
FUMt2_3pp: Fumarate transport via proton symport (3 H) (periplasm) | Fumarate [periplasm] + 3 H+ [periplasm] → Fumarate [cytoplasm] + 3 H+ [cytoplasm] | several | - | dcuA [b4138] or dcuB [b4123] or dcuC [b0621] | -
G3PCabcpp: sn-glycerol-3-phosphocholine transport via ABC system (periplasm) | ATP [cytoplasm] + sn-Glycero-3-phosphocholine [periplasm] + H2O [cytoplasm] → ADP [cytoplasm] + sn-Glycero-3-phosphocholine [cytoplasm] + H+ [cytoplasm] + Phosphate [cytoplasm] | several | - | ugpA [b3452] and ugpB [b3453] and ugpC [b3450] and ugpE [b3451] | -
G3PEabcpp: sn-glycerol-3-phosphoethanolamine transport via ABC system (periplasm) | ATP [cytoplasm] + sn-Glycero-3-phosphoethanolamine [periplasm] + H2O [cytoplasm] → ADP [cytoplasm] + sn-Glycero-3-phosphoethanolamine [cytoplasm] + H+ [cytoplasm] + Phosphate [cytoplasm] | several | - | ugpA [b3452] and ugpB [b3453] and ugpC [b3450] and ugpE [b3451] | -
G3PGabcpp: sn-glycerol-3-phosphoglycerol transport via ABC system (periplasm) | ATP [cytoplasm] + Glycerophosphoglycerol [periplasm] + H2O [cytoplasm] → ADP [cytoplasm] + Glycerophosphoglycerol [cytoplasm] + H+ [cytoplasm] + Phosphate [cytoplasm] | several | - | ugpA [b3452] and ugpB [b3453] and ugpC [b3450] and ugpE [b3451] | -
G3PIabcpp: sn-glycerol-3-phosphoethanolamine transport via ABC system (periplasm) | ATP [cytoplasm] + sn-Glycero-3-phospho-1-inositol [periplasm] + H2O [cytoplasm] → ADP [cytoplasm] + sn-Glycero-3-phospho-1-inositol [cytoplasm] + H+ [cytoplasm] + Phosphate [cytoplasm] | several | - | ugpA [b3452] and ugpB [b3453] and ugpC [b3450] and ugpE [b3451] | -
G3PSabcpp: sn-glycerol-3-phosphoserine transport via ABC system (periplasm) | ATP [cytoplasm] + Glycerophosphoserine [periplasm] + H2O [cytoplasm] → ADP [cytoplasm] + Glycerophosphoserine [cytoplasm] + H+ [cytoplasm] + Phosphate [cytoplasm] | several | - | ugpA [b3452] and ugpB [b3453] and ugpC [b3450] and ugpE [b3451] | -
G6Pt6_2pp: Glucose-6-phosphate transport via phosphate antiport (periplasm) | D-Glucose 6-phosphate [periplasm] + 2 Phosphate [cytoplasm] → D-Glucose 6-phosphate [cytoplasm] + 2 Phosphate [periplasm] | several | - | uhpT [b3666] | -
GALCTNLt2pp: L-galactonate transport via proton symport (periplasm) | L-Galactonate [periplasm] + H+ [periplasm] → L-Galactonate [cytoplasm] + H+ [cytoplasm] | several | - | lgoT [b4356] | -
GALCTNt2pp: D-galactonate transport via proton symport (periplasm) | D-Galactonate [periplasm] + H+ [periplasm] → D-Galactonate [cytoplasm] + H+ [cytoplasm] | several | - | dgoT [b3691] | -
GALCTt2rpp: D-galactarte transport via proton symport, reversible (periplasm) | D-Galactarate [periplasm] + H+ [periplasm] ⇌ D-Galactarate [cytoplasm] + H+ [cytoplasm] | several | - | gudP [b2789] or garP [b3127] | -
GALTptspp: Galactitol transport via PEP:Pyr PTS (periplasm) | Galactitol [periplasm] + Phosphoenolpyruvate [cytoplasm] → Galactitol 1-phosphate [cytoplasm] + Pyruvate [cytoplasm] | several | - | gatA [b2094] and gatB [b2093] and gatC [b2092] and ptsH [b2415] and ptsI [b2416] | -
GALURt2rpp: D-galacturonate transport via proton symport, reversible (periplasm) | D-Galacturonate [periplasm] + H+ [periplasm] ⇌ D-Galacturonate [cytoplasm] + H+ [cytoplasm] | several | - | exuT [b3093] | -
GALabcpp: D-galactose transport via ABC system (periplasm) | ATP [cytoplasm] + D-Galactose [periplasm] + H2O [cytoplasm] → ADP [cytoplasm] + D-Galactose [cytoplasm] + H+ [cytoplasm] + Phosphate [cytoplasm] | several | 3.6.3.17 | (mglA [b2149] and mglB [b2150] and mglC [b2148]) or (yjfF [b4231] and ytfQ [b4227] and ytfR [b4485] and ytfT [b4230]) | -
GALt2pp: D-galactose transport in via proton symport (periplasm) | D-Galactose [periplasm] + H+ [periplasm] → D-Galactose [cytoplasm] + H+ [cytoplasm] | several | - | galP [b2943] | -
GAM6Pt6_2pp: D-Glucosamine 6-phosphate transport via phosphate antiport (periplasm) | D-Glucosamine 6-phosphate [periplasm] + 2 Phosphate [cytoplasm] → D-Glucosamine 6-phosphate [cytoplasm] + 2 Phosphate [periplasm] | several | - | uhpT [b3666] | -
GAMptspp: D-glucosamine transport via PEP:Pyr PTS (periplasm) | D-Glucosamine [periplasm] + Phosphoenolpyruvate [cytoplasm] → D-Glucosamine 6-phosphate [cytoplasm] + Pyruvate [cytoplasm] | several | - | manX [b1817] and manY [b1818] and manZ [b1819] and ptsH [b2415] and ptsI [b2416] | -
GLCNt2rpp: D-gluconate transport via proton symport, reversible (periplasm) | D-Gluconate [periplasm] + H+ [periplasm] ⇌ D-Gluconate [cytoplasm] + H+ [cytoplasm] | several | - | gntP [b4321] or gntU [b4476] or gntT [b3415] or idnT [b4265] | -
GLCRt2rpp: D-glucarate transport via proton symport, reversible (periplasm) | D-Glucarate [periplasm] + H+ [periplasm] ⇌ D-Glucarate [cytoplasm] + H+ [cytoplasm] | several | - | garP [b3127] or gudP [b2789] | -
GLCURt2rpp: D-glucuronate transport via proton symport, reversible (periplasm) | D-Glucuronate [periplasm] + H+ [periplasm] ⇌ D-Glucuronate [cytoplasm] + H+ [cytoplasm] | several | - | kdgT [b3909] or exuT [b3093] | -
GLCabcpp: D-glucose transport via ABC system (periplasm) | ATP [cytoplasm] + D-Glucose [periplasm] + H2O [cytoplasm] → ADP [cytoplasm] + D-Glucose [cytoplasm] + H+ [cytoplasm] + Phosphate [cytoplasm] | several | 3.6.3.17 | mglA [b2149] and mglB [b2150] and mglC [b2148] | -
GLCptspp: D-glucose transport via PEP:Pyr PTS (periplasm) | D-Glucose [periplasm] + Phosphoenolpyruvate [cytoplasm] → D-Glucose 6-phosphate [cytoplasm] + Pyruvate [cytoplasm] | several | - | (crr [b2417] and malX [b1621] and ptsH [b2415] and ptsI [b2416]) or (crr [b2417] and ptsG [b1101] and ptsH [b2415] and ptsI [b2416]) or (manX [b1817] and manY [b1818] and manZ [b1819] and ptsH [b2415] and ptsI [b2416]) | -
GLCt2pp: D-glucose transport in via proton symport (periplasm) | D-Glucose [periplasm] + H+ [periplasm] → D-Glucose [cytoplasm] + H+ [cytoplasm] | several | - | galP [b2943] | -
GLNabcpp: L-glutamine transport via ABC system (periplasm) | ATP [cytoplasm] + L-Glutamine [periplasm] + H2O [cytoplasm] → ADP [cytoplasm] + L-Glutamine [cytoplasm] + H+ [cytoplasm] + Phosphate [cytoplasm] | several | 3.6.3.21 | glnH [b0811] and glnP [b0810] and glnQ [b0809] | -
GLUabcpp: L-glutamate transport via ABC system (periplasm) | ATP [cytoplasm] + L-Glutamate [periplasm] + H2O [cytoplasm] → ADP [cytoplasm] + L-Glutamate [cytoplasm] + H+ [cytoplasm] + Phosphate [cytoplasm] | several | 3.6.3.21 | gltI [b0655] and gltJ [b0654] and gltK [b0653] and gltL [b0652] | -
GLUABUTt7pp: 4-aminobutyrate/glutamate antiport (periplasm) | 4-Aminobutanoate [cytoplasm] + L-Glutamate [periplasm] ⇌ 4-Aminobutanoate [periplasm] + L-Glutamate [cytoplasm] | several | - | gadC [b1492] | -
ABUTt2pp: 4-aminobutyrate transport in via proton symport (periplasm) | 4-Aminobutanoate [periplasm] + H+ [periplasm] → 4-Aminobutanoate [cytoplasm] + H+ [cytoplasm] | several | - | gabP [b2663] | -
GLUt2rpp: L-glutamate transport via proton symport, reversible (periplasm) | L-Glutamate [periplasm] + H+ [periplasm] ⇌ L-Glutamate [cytoplasm] + H+ [cytoplasm] | several | - | gltP [b4077] | -
GLUt4pp: Na+/glutamate symport (periplasm) | L-Glutamate [periplasm] + Sodium [periplasm] → L-Glutamate [cytoplasm] + Sodium [cytoplasm] | several | - | gltS [b3653] | -
GLYALDtpp: Glyceraldehyde facilitated diffusion (periplasm) | D-Glyceraldehyde [periplasm] ⇌ D-Glyceraldehyde [cytoplasm] | several | - | glpF [b3927] | -
GLYBabcpp: Glycine betaine transport via ABC system (periplasm) | ATP [cytoplasm] + Glycine betaine [periplasm] + H2O [cytoplasm] → ADP [cytoplasm] + Glycine betaine [cytoplasm] + H+ [cytoplasm] + Phosphate [cytoplasm] | several | - | yehW [b2128] and yehX [b2129] and yehY [b2130] and osmF [b2131] | -
GLYBt2pp: Glycine betaine transport via proton symport (periplasm) | Glycine betaine [periplasm] + H+ [periplasm] → Glycine betaine [cytoplasm] + H+ [cytoplasm] | several | - | yeaV [b1801] or proP [b4111] | -
GLYC2Pabcpp: sn-Glycerol 2-phosphate transport via ABC system (periplasm) | ATP [cytoplasm] + Glycerol 2-phosphate [periplasm] + H2O [cytoplasm] → ADP [cytoplasm] + Glycerol 2-phosphate [cytoplasm] + H+ [cytoplasm] + Phosphate [cytoplasm] | several | - | ugpA [b3452] and ugpB [b3453] and ugpC [b3450] and ugpE [b3451] | -
GLYC3Pabcpp: sn-Glycerol 3-phosphate transport via ABC system (periplasm) | ATP [cytoplasm] + Glycerol 3-phosphate [periplasm] + H2O [cytoplasm] → ADP [cytoplasm] + Glycerol 3-phosphate [cytoplasm] + H+ [cytoplasm] + Phosphate [cytoplasm] | several | 3.6.3.20 | ugpA [b3452] and ugpB [b3453] and ugpC [b3450] and ugpE [b3451] | -
GLYC3Pt6pp: Glycerol-3-phosphate : phosphate antiporter (periplasm) | Glycerol 3-phosphate [periplasm] + Phosphate [cytoplasm] → Glycerol 3-phosphate [cytoplasm] + Phosphate [periplasm] | several | - | glpT [b2240] | -
GLYCAt2rpp: D-glycerate transport via proton symport, reversible (periplasm) | (R)-Glycerate [periplasm] + H+ [periplasm] ⇌ (R)-Glycerate [cytoplasm] + H+ [cytoplasm] | several | - | gudP [b2789] or garP [b3127] | -
GLYCLTt2rpp: glycolate transport via proton symport, reversible (periplasm) | Glycolate [periplasm] + H+ [periplasm] ⇌ Glycolate [cytoplasm] + H+ [cytoplasm] | several | - | lldP [b3603] or glcA [b2975] | -
GLYCLTt4pp: glycolate transport via sodium symport (periplasm) | Glycolate [periplasm] + Sodium [periplasm] → Glycolate [cytoplasm] + Sodium [cytoplasm] | several | - | actP [b4067] | -
GLYCtpp: glycerol transport via channel (periplasm) | Glycerol [cytoplasm] ⇌ Glycerol [periplasm] | several | - | glpF [b3927] (can also be spontaneous) | -
GLYt2pp: glycine transport in via proton symport (periplasm) | Glycine [periplasm] + H+ [periplasm] → Glycine [cytoplasm] + H+ [cytoplasm] | several | - | cycA [b4208] or yeaV [b1801] | -
GLYt4pp: glycine transport in via sodium symport (periplasm) | Glycine [periplasm] + Sodium [periplasm] → Glycine [cytoplasm] + Sodium [cytoplasm] | several | - | yaaJ [b0007] | -
GSNt2pp: guanosine transport in via proton symport (periplasm) | Guanosine [periplasm] + H+ [periplasm] → Guanosine [cytoplasm] + H+ [cytoplasm] | several | - | nupG [b2964] | -
GUAt2pp: guanine transport in via proton symport (periplasm) | Guanine [periplasm] + H+ [periplasm] → Guanine [cytoplasm] + H+ [cytoplasm] | several | - | xanP [b3654] | -
GUAtpp: Guanine transport via diffusion (periplasm) | Guanine [periplasm] ⇌ Guanine [cytoplasm] | several | - | - | -
H2Otpp: H2O transport via diffusion (periplasm) | H2O [periplasm] ⇌ H2O [cytoplasm] | several | - | aqpZ [b0875] (can also be spontaneous) | -
H2St1pp: h2s transport (periplasm) | Hydrogen sulfide [cytoplasm] → Hydrogen sulfide [periplasm] | several | - | none (spontaneous) | -
H2tpp: hydrogen transport diffusion (periplasm) | H2 [periplasm] ⇌ H2 [cytoplasm] | several | - | none (spontaneous) | -
HCINNMt2rpp: 3-hydroxycinnamic acid transport via proton symport, reversible (periplasm) | 3-hydroxycinnamic acid [periplasm] + H+ [periplasm] ⇌ 3-hydroxycinnamic acid [cytoplasm] + H+ [cytoplasm] | several | - | mhpT [b0353] | -
HEXt2rpp: hexanoate transport via proton symport, reversible (periplasm) | H+ [periplasm] + Hexanoate (n-C6:0) [periplasm] ⇌ H+ [cytoplasm] + Hexanoate (n-C6:0) [cytoplasm] | several | - | atoE [b2223] | -
HISabcpp: L-histidine transport via ABC system (periplasm) | ATP [cytoplasm] + H2O [cytoplasm] + L-Histidine [periplasm] → ADP [cytoplasm] + H+ [cytoplasm] + L-Histidine [cytoplasm] + Phosphate [cytoplasm] | several | 3.6.3.21 | hisJ [b2309] and hisM [b2307] and hisP [b2306] and hisQ [b2308] | -
HISt2rpp: L-histidine reversible transport via proton symport (periplasm) | H+ [periplasm] + L-Histidine [periplasm] ⇌ H+ [cytoplasm] + L-Histidine [cytoplasm] | several | - | aroP [b0112] | -
HOMt2pp: L-homoserineserine efflux via proton symport | H+ [periplasm] + L-Homoserine [cytoplasm] → H+ [cytoplasm] + L-Homoserine [periplasm] | several | - | rhtA [b0813] or rhtB [b3824] | -
HPPPNt2rpp: 3-(3-hydroxyphenyl)propionate transport via proton symport, reversible (periplasm) | 3-(3-hydroxy-phenyl)propionate [periplasm] + H+ [periplasm] ⇌ 3-(3-hydroxy-phenyl)propionate [cytoplasm] + H+ [cytoplasm] | several | - | mhpT [b0353] | -
HYXNtpp: Hypoxanthine transport (periplasm) | Hypoxanthine [periplasm] ⇌ Hypoxanthine [cytoplasm] | several | - | - | -
IDONt2rpp: L-idonate transport via proton symport, reversible (periplasm) | H+ [periplasm] + L-Idonate [periplasm] ⇌ H+ [cytoplasm] + L-Idonate [cytoplasm] | several | 3.6.3 | idnT [b4265] | -
ILEabcpp: L-isoleucine transport via ABC system (periplasm) | ATP [cytoplasm] + H2O [cytoplasm] + L-Isoleucine [periplasm] → ADP [cytoplasm] + H+ [cytoplasm] + L-Isoleucine [cytoplasm] + Phosphate [cytoplasm] | several | - | livF [b3454] and livG [b3455] and livH [b3457] and livJ [b3460] and livM [b3456] | -
ILEt2rpp: L-isoleucine reversible transport via proton symport (periplasm) | H+ [periplasm] + L-Isoleucine [periplasm] ⇌ H+ [cytoplasm] + L-Isoleucine [cytoplasm] | several | - | brnQ [b0401] | -